One subsystem of Path2Models BMID000000142721, a genome-scale metabolic model of Burkholderia pseudomallei 1026b: 7 reactions and 10 genes.
The model assigns no subsystems; reactions are grouped by the KEGG pathway of their KEGG reaction, so a group may be only a fragment of its pathway. Arrows are two-way because the pipeline did not curate directions.

- H2O + L-glutamine zwitterion <-> NH4(+) + L-glutamate in the intracellular. L-Glutamine amidohydrolase (EC 1.4.1.13, 1.4.7.1, 3.5.1.2, 3.5.1.38, 4.3.3.6, 6.3.5.4, 6.3.5.5), encoded by BP1026B_II0693 or BP1026B_I0992 or BP1026B_I1009 or BP1026B_II0523. KEGG R00256.
- H2O + NAD(+) + L-glutamate <-> H(+) + NADH(2-) + NH4(+) + 2-oxoglutarate in the intracellular. L-glutamate:NAD+ oxidoreductase (deaminating) (EC 1.4.1.2, 1.4.1.3, 1.4.1.4), encoded by BP1026B_I0385 or BP1026B_I3387 or BP1026B_I3388. KEGG R00243.
- H2O + NADP(+) + L-glutamate <-> H(+) + NH4(+) + 2-oxoglutarate + NADPH in the intracellular. L-Glutamate:NADP+ oxidoreductase (deaminating) (EC 1.4.1.13, 1.4.1.2, 1.4.1.3, 1.4.1.4), encoded by BP1026B_I0385 or BP1026B_I3387 or BP1026B_I3388. KEGG R00248.
- NH4(+) + D-glutamate <-> D-glutamine + H2O in the intracellular. D-Glutamine amidohydrolase (EC 3.5.1.2, 3.5.1.35, 3.5.1.38), encoded by BP1026B_II0693. KEGG R01579.
- L-glutamate <-> D-glutamate in the intracellular. glutamate racemase (EC 5.1.1.3), encoded by BP1026B_II0411. KEGG R00260.
- H(+) + ADP + phosphate + UDP-N-acetylmuramoyl-L-alanyl-D-glutamate(4-) <-> UDP-N-acetylmuramoyl-L-alaninate(3-) + ATP + D-glutamate in the intracellular. UDP-N-acetylmuramoyl-L-alanine:D-glutamate ligase(ADP-forming) (EC 6.3.2.9), encoded by BP1026B_I0280. KEGG R02783.
- H(+) + UDP-N-acetylmuramoyl-L-alaninate(3-) + ADP + phosphate <-> ATP + L-alanine zwitterion + UDP-N-acetyl-alpha-D-muramate in the intracellular. UDP-N-acetylmuramate:L-alanine ligase (ADP-forming) (EC 6.3.2.8), encoded by BP1026B_I0283. KEGG R03193.

Subsystem: D-Glutamine and D-glutamate metabolism